Folate Metabolism in an organism or community that the file does not name
Subsystem of RPal_CGA009_base (Unsaif/metabolic_modelling_advancements), a genome-scale metabolic model of an organism or community that the file does not name. It holds 13 reactions and 11 genes.
The model file names no subsystems; reactions are grouped by the subsystem or pathway that their identifiers have in BiGG, VMH, KEGG or MetaCyc, so a group may be only a fragment of its pathway.

reaction | equation | compartment | EC | gene rule | PMID
AKP1: Alkaline phosphatase  Dihydroneopterin | 2-Amino-4-hydroxy-6-(erythro-1,2,3-trihydroxypropyl)dihydropteridine triphosphate + 3 H2O -> Dihydroneopterin + 2 H+ + 3 Phosphate | cytosol | 3.1.3.1 | WP_011155959.1 | -
FOLR2: Folate reductase | NADPH + Folate -> 7,8-Dihydrofolate + NADP+ | cytosol | 1.5.1.3 | WP_011159032.1 | -
GCALDD: Glycolaldehyde dehydrogenase | Glycolaldehyde + H2O + NAD+ -> Glycolate + 2 H+ + NADH | cytosol | 1.2.1.21 | WP_011155683.1 | -
HPPK: 2-amino-4-hydroxy-6-hydroxymethyldihydropteridine diphosphokinase | ATP + 2 Amino 4 hydroxy 6 hydroxymethyl 7 8 dihydropteridine -> AMP + H+ + 2 Amino 4 hydroxy 6 hydroxymethyl 7 8 dihydropteridine diphosphate | cytosol | - | WP_011157344.1 | -
FOLD3: Dihydropteroate synthase | 4-Aminobenzoate + 2 Amino 4 hydroxy 6 hydroxymethyl 7 8 dihydropteridine diphosphate -> Dihydropteroate + Diphosphate | cytosol | 2.5.1.15 | WP_011157344.1 or WP_011157346.1 | -
MTHFD: Methylenetetrahydrofolate dehydrogenase (NADP) | 5,10-Methylenetetrahydrofolate + NADP+ <-> 5,10-Methenyltetrahydrofolate + NADPH | cytosol | 1.5.1.5 | WP_011155981.1 | -
MTHFC: Methenyltetrahydrofolate cyclohydrolase | H2O + 5,10-Methenyltetrahydrofolate <-> 10-Formyltetrahydrofolate + H+ | cytosol | 3.5.4.9 | WP_011155981.1 | -
FTHFD: Formyltetrahydrofolate deformylase | 10-Formyltetrahydrofolate + H2O -> Formate + H+ + 5,6,7,8-Tetrahydrofolate | cytosol | 3.5.1.10 | WP_011159567.1 | -
THFAT: Tetrahydrofolate aminomethyltransferase | H2O + 5,10-Methenyltetrahydrofolate -> 5-Formyltetrahydrofolate + H+ | cytosol | 2.1.2.10 | WP_011158275.1 or WP_011158347.1 | -
FTHFCL: 5 formethyltetrahydrofolate cyclo ligase | 5-Formyltetrahydrofolate + ATP -> ADP + 5,10-Methenyltetrahydrofolate + Phosphate | cytosol | 6.3.3.2 | WP_011159988.1 | -
GLUFT: 5-Formyltetrahydrofolate | 5-Formyltetrahydrofolate + L-Glutamate + H+ -> 5,6,7,8-Tetrahydrofolate + N-Formyl-L-glutamate | cytosol | 2.1.2.5 | - | -
MTHFR2: 5,10-methylenetetrahydrofolate reductase (NADH) | 2 H+ + 5,10-Methylenetetrahydrofolate + NADH -> 5-Methyltetrahydrofolate + NAD+ | cytosol | 1.5.1.20 | WP_011159240.1 | -
MTHFR2_1: 5,10-methylenetetrahydrofolate reductase (NADH) | H+ + 5,10-Methylenetetrahydrofolate + NADH -> 5-Methyltetrahydrofolate + NAD+ | cytosol | 1.5.1.20 | WP_011159240.1 | -

Genes: WP_011155959.1, WP_011157344.1, WP_011157346.1, WP_011159032.1, WP_011159988.1, WP_011159567.1, WP_011155683.1, WP_011155981.1, WP_011159240.1, WP_011158275.1, WP_011158347.1